# 2-Acyl-sn-glycero-3-phosphoglycerol (N-C14:0) metabolism (SMP0677159)

Organism: Escherichia coli (strain 55989 / EAEC)
Category: Metabolite Pathway / Metabolic
Propagated by homology from SMP0653532

## Description
The metabolism of 1-Acyl-sn-glycero-3-phosphoethanolamine compounds represents a tightly coordinated sequence of biosynthetic and degradative processes that connect lipid metabolism with central carbon pathways such as glycolysis. The pathway typically begins with the formation of glycerol 3-phosphate, generated through the NADPH-dependent reduction of dihydroxyacetone phosphate (DHAP) by glycerol-3-phosphate dehydrogenase, linking the lipid pathway to glycolytic intermediates. This glycerol 3-phosphate then serves as a foundational scaffold for phospholipid biosynthesis. In the first acylation step, glycerol-3-phosphate acyltransferase transfers an acyl group from a corresponding acyl-CoA (such as lauroyl-, myristoyl-, or palmitoyl-CoA) to the sn-1 position, producing a lysophosphatidic acid (LysoPA) species. A second acyl chain, typically unsaturated, is added at the sn-2 position by 1-acylglycerol-3-phosphate O-acyltransferase, forming a fully acylated phosphatidic acid (PA). This PA is then activated by CDP-diglyceride synthetase using cytidine triphosphate (CTP) to yield CDP-diacylglycerol (CDP-DG), a key intermediate in the biosynthesis of phospholipids. Through the action of phosphatidylserine synthase, L-serine is incorporated to form phosphatidylserine (PS), which is subsequently decarboxylated by phosphatidylserine decarboxylase to produce phosphatidylethanolamine (PE). This PE can then undergo N-acylation of its ethanolamine headgroup, catalyzed by phospholipase A1, which transfers an additional acyl group (often saturated) from an acyl-CoA to form 1-Acyl-sn-glycero-3-phosphoethanolamine (N-acyl-PE). At this point, the N-acyl-PE molecule may function as a membrane-associated signaling or structural lipid. However, it can also be routed back into central metabolism. Glycerophosphoryl diester phosphodiesterase hydrolyzes the compound to yield 1-acyl-sn-glycerol 3-phosphate, ethanolamine, and a proton. The liberated ethanolamine is further catabolized by ethanolamine ammonia-lyase, which converts it into acetaldehyde and ammonia. Acetaldehyde is then oxidized by acetaldehyde dehydrogenase in the presence of NAD⁺ and Coenzyme A to form acetyl-CoA, a core metabolic intermediate that feeds directly into the TCA cycle or glycolysis via the acetyl-CoA.

## References
PMID 19165319